2025659.0 (lanl/friendlyNets): Exchange and demand reactions
Organism: Bacteroides celer
69 reactions.

Boundary reactions, extracellular space, both ways: H+; Adenosine; Fumarate; Succinate; Pb; Deoxyuridine; PPi; L-Proline; Na+; Cd2+; Cbl; Inosine; Cytidine; Cu2+; Thymidine; chromate; NH3; K+; Phosphate; Deoxyadenosine; Zn2+; Uridine; Deoxycytidine; Dulcose; Spermidine; Xylose; Butyro-betaine; Deoxyguanosine; Putrescine; Glucuronate; XAN; Deoxyinosine; D-Galacturonate; Fe2+; L-Lactate; BET; Mn2+; Co2+; Guanosine; ARSENOBETAINE; Cl-; Hg2+; D-Malate; crotonobetaine; Mg; L-Fucose; Sulfate; Vitamin B12; Uracil; L-Rhamnose; L-Lysine; Adenine; Calomide; Oxalate; Formate; H2O; fe3; O2; Methanol; CO2.

Boundary reactions, cytosol, leaves the system: S-Adenosyl-4-methylthio-2-oxobutanoate; Biomass; glycogen(n-1).

Boundary reactions, extracellular space, enters the system: Thiamin; GSH; Ca2+; Heme; BIOT; 1,2-Diacyl-sn-glycerol dioctadecanoyl.